Pathway: Biosynthesis of amino acids - Vibrio cholerae O1 O395
KEGG pathway vco01230
Organism: Vibrio cholerae O1 O395 (Prokaryotes > Bacteria > other Gammaproteobacteria > Vibrio)
Derived from the reference map by orthology, which does not show that the pathway is active here.
Class: Pathway map

This map presents a modular architecture of the biosynthesis pathways of twenty amino acids, which may be viewed as consisting of the core part and its extensions. The core part is the KEGG module for conversion of three-carbon compounds from glyceraldehyde-3P to pyruvate, together with the pathways around serine and glycine. This KEGG module is the most conserved one in the KEGG MODULE database and is found in almost all the completely sequenced genomes. The extensions are the pathways containing the reaction modules RM001, RM033, RM032, and RM002 for biosynthesis of branched-chain amino acids (left) and basic amino acids (bottom), and the pathways for biosynthesis of histidine and aromatic amino acids (top right). It is interesting to note that the so-called essential amino acids that cannot be synthesized in human and other organisms generally appear in these extensions. Furthermore, the bottom extension of basic amino acids appears to be most divergent containing multiple pathways for lysine biosynthesis and multiple gene sets for arginine biosynthesis.

Valine/isoleucine biosynthesis, pyruvate => valine / 2-oxobutanoate => isoleucine (module M00019, complete in this genome):
(1) Pyruvate => (S)-2-Acetolactate. (S)-2-Acetolactate + CO2 <=> 2 Pyruvate (R00226, EC 2.2.1.6). Catalysed by acetolactate synthase I/II/III large subunit: alsS (VC0395_A1192), ilvI (VC0395_A2059), ilvG (VC0395_A2488); acetolactate synthase I/III small subunit: ilvH (VC0395_A2058); acetolactate synthase II small subunit: ilvM (VC0395_A2489).
(2) (S)-2-Acetolactate <=> 3-Hydroxy-3-methyl-2-oxobutanoic acid (R05071, EC 1.1.1.86). Catalysed by ketol-acid reductoisomerase: ilvC (VC0395_A2550).
(3) 3-Hydroxy-3-methyl-2-oxobutanoic acid => (R)-2,3-Dihydroxy-3-methylbutanoate. (R)-2,3-Dihydroxy-3-methylbutanoate + NADP+ <=> 3-Hydroxy-3-methyl-2-oxobutanoic acid + NADPH + H+ (R04440, EC 1.1.1.86). Catalysed by ketol-acid reductoisomerase: ilvC.
- Alternative to steps 2-3: (S)-2-Acetolactate => (R)-2,3-Dihydroxy-3-methylbutanoate. (R)-2,3-Dihydroxy-3-methylbutanoate + NADP+ <=> (S)-2-Acetolactate + NADPH + H+ (R04439, EC 1.1.1.86). Catalysed by ketol-acid reductoisomerase: ilvC.
(4) (R)-2,3-Dihydroxy-3-methylbutanoate => 3-Methyl-2-oxobutanoic acid. (R)-2,3-Dihydroxy-3-methylbutanoate <=> 3-Methyl-2-oxobutanoic acid + H2O (R04441, EC 4.2.1.9). Catalysed by dihydroxy-acid dehydratase: ilvD (VC0395_A2491).
(5) 3-Methyl-2-oxobutanoic acid <=> L-Valine. L-Valine + 2-Oxoglutarate <=> 3-Methyl-2-oxobutanoic acid + L-Glutamate (R01214, EC 2.6.1.42). Catalysed by branched-chain amino acid aminotransferase: ilvE (VC0395_A2490).
(6) New starting compound: 2-Oxobutanoate => (S)-2-Aceto-2-hydroxybutanoate. Pyruvate + 2-Oxobutanoate <=> (S)-2-Aceto-2-hydroxybutanoate + CO2 (R08648, EC 2.2.1.6). Catalysed by acetolactate synthase I/II/III large subunit: alsS, ilvI, ilvG; acetolactate synthase I/III small subunit: ilvH; acetolactate synthase II small subunit: ilvM.
(7) (S)-2-Aceto-2-hydroxybutanoate <=> (R)-3-Hydroxy-3-methyl-2-oxopentanoate (R05069, EC 1.1.1.86). Catalysed by ketol-acid reductoisomerase: ilvC.
(8) (R)-3-Hydroxy-3-methyl-2-oxopentanoate => (R)-2,3-Dihydroxy-3-methylpentanoate. (R)-2,3-Dihydroxy-3-methylpentanoate + NADP+ <=> (R)-3-Hydroxy-3-methyl-2-oxopentanoate + NADPH + H+ (R05068, EC 1.1.1.86). Catalysed by ketol-acid reductoisomerase: ilvC.
(9) (R)-2,3-Dihydroxy-3-methylpentanoate => (S)-3-Methyl-2-oxopentanoic acid. (R)-2,3-Dihydroxy-3-methylpentanoate <=> (S)-3-Methyl-2-oxopentanoic acid + H2O (R05070, EC 4.2.1.9). Catalysed by dihydroxy-acid dehydratase: ilvD.
(10) (S)-3-Methyl-2-oxopentanoic acid <=> L-Isoleucine. L-Isoleucine + 2-Oxoglutarate <=> (S)-3-Methyl-2-oxopentanoic acid + L-Glutamate (R02199, EC 2.6.1.42). Catalysed by branched-chain amino acid aminotransferase: ilvE.

Lysine biosynthesis, succinyl-DAP pathway, aspartate => lysine (module M00016, complete in this genome):
(1) L-Aspartate => 4-Phospho-L-aspartate. ATP + L-Aspartate <=> ADP + 4-Phospho-L-aspartate (R00480, EC 2.7.2.4). Catalysed by aspartate kinase: VC0395_0412, VC0395_A0074, lysC (VC0395_A2809); bifunctional aspartokinase / homoserine dehydrogenase 1: thrA (VC0395_A1943); bifunctional aspartokinase / homoserine dehydrogenase 2: metL (VC0395_A2257).
(2) 4-Phospho-L-aspartate => L-Aspartate 4-semialdehyde. L-Aspartate 4-semialdehyde + Orthophosphate + NADP+ <=> 4-Phospho-L-aspartate + NADPH + H+ (R02291, EC 1.2.1.11). Catalysed by aspartate-semialdehyde dehydrogenase: asd (VC0395_A1621), VC0395_A1691.
(3) L-Aspartate 4-semialdehyde => (2S,4S)-4-Hydroxy-2,3,4,5-tetrahydrodipicolinate. L-Aspartate 4-semialdehyde + Pyruvate <=> (2S,4S)-4-Hydroxy-2,3,4,5-tetrahydrodipicolinate + H2O (R10147, EC 4.3.3.7). Catalysed by 4-hydroxy-tetrahydrodipicolinate synthase: dapA (VC0395_A1738).
(4) (2S,4S)-4-Hydroxy-2,3,4,5-tetrahydrodipicolinate => 2,3,4,5-Tetrahydrodipicolinate. 2,3,4,5-Tetrahydrodipicolinate + NAD+ + H2O <=> (2S,4S)-4-Hydroxy-2,3,4,5-tetrahydrodipicolinate + NADH + H+ (R04198, EC 1.17.1.8). Catalysed by 4-hydroxy-tetrahydrodipicolinate reductase: dapB (VC0395_A1970). Alternatively: 2,3,4,5-Tetrahydrodipicolinate + NADP+ + H2O <=> (2S,4S)-4-Hydroxy-2,3,4,5-tetrahydrodipicolinate + NADPH + H+ (R04199, EC 1.17.1.8). Catalysed by 4-hydroxy-tetrahydrodipicolinate reductase: dapB.
(5) 2,3,4,5-Tetrahydrodipicolinate => N-Succinyl-2-L-amino-6-oxoheptanedioate. Succinyl-CoA + 2,3,4,5-Tetrahydrodipicolinate + H2O <=> CoA + N-Succinyl-2-L-amino-6-oxoheptanedioate (R04365, EC 2.3.1.117). Catalysed by 2,3,4,5-tetrahydropyridine-2,6-dicarboxylate N-succinyltransferase: dapD (VC0395_A1909).
(6) N-Succinyl-2-L-amino-6-oxoheptanedioate => N-Succinyl-LL-2,6-diaminoheptanedioate. N-Succinyl-LL-2,6-diaminoheptanedioate + 2-Oxoglutarate <=> N-Succinyl-2-L-amino-6-oxoheptanedioate + L-Glutamate (R04475, EC 2.6.1.17). Catalysed by acetylornithine/N-succinyldiaminopimelate aminotransferase: argD (VC0395_A2195).
(7) N-Succinyl-LL-2,6-diaminoheptanedioate => LL-2,6-Diaminoheptanedioate. N-Succinyl-LL-2,6-diaminoheptanedioate + H2O <=> Succinate + LL-2,6-Diaminoheptanedioate (R02734, EC 3.5.1.18). Catalysed by succinyl-diaminopimelate desuccinylase: dapE (VC0395_A1734).
(8) LL-2,6-Diaminoheptanedioate <=> meso-2,6-Diaminoheptanedioate (R02735, EC 5.1.1.7). Catalysed by diaminopimelate epimerase: dapF (VC0395_A2393).
(9) meso-2,6-Diaminoheptanedioate => L-Lysine. meso-2,6-Diaminoheptanedioate <=> L-Lysine + CO2 (R00451, EC 4.1.1.20). Catalysed by diaminopimelate decarboxylase: lysA (VC0395_A2394).

Methionine biosynthesis, aspartate => homoserine => methionine (module M00017, complete in this genome):
(1) L-Aspartate => 4-Phospho-L-aspartate. Reaction R00480 (VC0395_0412, VC0395_A0074, lysC, thrA, metL), as in step 1 of module M00016.
(2) 4-Phospho-L-aspartate => L-Aspartate 4-semialdehyde. Reaction R02291 (asd, VC0395_A1691), as in step 2 of module M00016.
(3) L-Aspartate 4-semialdehyde => L-Homoserine. L-Homoserine + NAD+ <=> L-Aspartate 4-semialdehyde + NADH + H+ (R01773, EC 1.1.1.3). Catalysed by bifunctional aspartokinase / homoserine dehydrogenase 1: thrA; bifunctional aspartokinase / homoserine dehydrogenase 2: metL. Alternatively: L-Homoserine + NADP+ <=> L-Aspartate 4-semialdehyde + NADPH + H+ (R01775, EC 1.1.1.3). Catalysed by bifunctional aspartokinase / homoserine dehydrogenase 1: thrA; bifunctional aspartokinase / homoserine dehydrogenase 2: metL.
(4) L-Homoserine => O-Succinyl-L-homoserine. Succinyl-CoA + L-Homoserine <=> CoA + O-Succinyl-L-homoserine (R01777, EC 2.3.1.46). Catalysed by homoserine O-succinyltransferase/O-acetyltransferase: metA (VC0395_A1216).
(5) O-Succinyl-L-homoserine => L-Cystathionine. O-Succinyl-L-homoserine + L-Cysteine <=> L-Cystathionine + Succinate (R03260, EC 2.5.1.48). Catalysed by cystathionine gamma-synthase: metB (VC0395_A2256).
(6) From the product of step 3: L-Homoserine => O-Phospho-L-homoserine. ATP + L-Homoserine <=> ADP + O-Phospho-L-homoserine (R01771, EC 2.7.1.39). Catalysed by homoserine kinase: thrB (VC0395_A1942).
(7) O-Phospho-L-homoserine => L-Cystathionine. Reaction R13363. No gene is listed for this step.
(8) L-Cystathionine => L-Homocysteine. L-Cystathionine + H2O <=> L-Homocysteine + Ammonia + Pyruvate (R01286, EC 4.4.1.13). Catalysed by cysteine-S-conjugate beta-lyase: metC (VC0395_A1276).
(9) L-Homocysteine => L-Methionine. 5-Methyltetrahydrofolate + L-Homocysteine <=> Tetrahydrofolate + L-Methionine (R00946, EC 2.1.1.13). Catalysed by 5-methyltetrahydrofolate--homocysteine methyltransferase: metH (VC0395_A2808). Alternatively: 5-Methyltetrahydropteroyltri-L-glutamate + L-Homocysteine <=> Tetrahydropteroyltri-L-glutamate + L-Methionine (R04405, EC 2.1.1.14). Catalysed by 5-methyltetrahydropteroyltriglutamate--homocysteine methyltransferase: metE (VC0395_A1308).

Histidine biosynthesis, PRPP => histidine (module M00026, complete in this genome):
(1) 5-Phospho-alpha-D-ribose 1-diphosphate => 1-(5-Phospho-D-ribosyl)-ATP. 1-(5-Phospho-D-ribosyl)-ATP + Diphosphate <=> ATP + 5-Phospho-alpha-D-ribose 1-diphosphate (R01071, EC 2.4.2.17). Catalysed by ATP phosphoribosyltransferase: hisG (VC0395_A0702).
(2) 1-(5-Phospho-D-ribosyl)-ATP => Phosphoribosyl-AMP. 1-(5-Phospho-D-ribosyl)-ATP + H2O <=> Phosphoribosyl-AMP + Diphosphate (R04035, EC 3.6.1.31). Catalysed by phosphoribosyl-AMP cyclohydrolase / phosphoribosyl-ATP pyrophosphohydrolase: hisI (VC0395_A0709).
(3) Phosphoribosyl-AMP => 5-(5-Phospho-D-ribosylaminoformimino)-1-(5-phosphoribosyl)-imidazole-4-carboxamide. Phosphoribosyl-AMP + H2O <=> 5-(5-Phospho-D-ribosylaminoformimino)-1-(5-phosphoribosyl)-imidazole-4-carboxamide (R04037, EC 3.5.4.19). Catalysed by phosphoribosyl-AMP cyclohydrolase / phosphoribosyl-ATP pyrophosphohydrolase: hisI.
(4) 5-(5-Phospho-D-ribosylaminoformimino)-1-(5-phosphoribosyl)-imidazole-4-carboxamide <=> N-(5'-Phospho-D-1'-ribulosylformimino)-5-amino-1-(5''-phospho-D-ribosyl)-4-imidazolecarboxamide (R04640, EC 5.3.1.16). Catalysed by phosphoribosylformimino-5-aminoimidazole carboxamide ribotide isomerase: hisA (VC0395_A0707).
(5) N-(5'-Phospho-D-1'-ribulosylformimino)-5-amino-1-(5''-phospho-D-ribosyl)-4-imidazolecarboxamide => D-erythro-1-(Imidazol-4-yl)glycerol 3-phosphate. N-(5'-Phospho-D-1'-ribulosylformimino)-5-amino-1-(5''-phospho-D-ribosyl)-4-imidazolecarboxamide + L-Glutamine <=> D-erythro-1-(Imidazol-4-yl)glycerol 3-phosphate + 1-(5'-Phosphoribosyl)-5-amino-4-imidazolecarboxamide + L-Glutamate (R04558, EC 4.3.2.10). Catalysed by imidazole glycerol-phosphate synthase subunit HisF: hisF (VC0395_A0708); imidazole glycerol-phosphate synthase subunit HisH: hisH (VC0395_A0706).
(6) D-erythro-1-(Imidazol-4-yl)glycerol 3-phosphate => 3-(Imidazol-4-yl)-2-oxopropyl phosphate. D-erythro-1-(Imidazol-4-yl)glycerol 3-phosphate <=> 3-(Imidazol-4-yl)-2-oxopropyl phosphate + H2O (R03457, EC 4.2.1.19). Catalysed by imidazoleglycerol-phosphate dehydratase / histidinol-phosphatase: hisB (VC0395_A0705).
(7) 3-(Imidazol-4-yl)-2-oxopropyl phosphate => L-Histidinol phosphate. L-Histidinol phosphate + 2-Oxoglutarate <=> 3-(Imidazol-4-yl)-2-oxopropyl phosphate + L-Glutamate (R03243, EC 2.6.1.9). Catalysed by histidinol-phosphate aminotransferase: hisC (VC0395_A0704).
(8) L-Histidinol phosphate => L-Histidinol. L-Histidinol phosphate + H2O <=> L-Histidinol + Orthophosphate (R03013, EC 3.1.3.15). Catalysed by imidazoleglycerol-phosphate dehydratase / histidinol-phosphatase: hisB.
(9) L-Histidinol => L-Histidinal. L-Histidinol + NAD+ <=> L-Histidinal + NADH + H+ (R03012, EC 1.1.1.23). Catalysed by histidinol dehydrogenase: hisD (VC0395_A0703).
(10) L-Histidinal => L-Histidine. L-Histidinal + H2O + NAD+ <=> L-Histidine + NADH + H+ (R01163, EC 1.1.1.23). Catalysed by histidinol dehydrogenase: hisD.

Shikimate pathway, phosphoenolpyruvate + erythrose-4P => chorismate (module M00022, complete in this genome):
(1) Phosphoenolpyruvate + D-Erythrose 4-phosphate => 2-Dehydro-3-deoxy-D-arabino-heptonate 7-phosphate. Phosphoenolpyruvate + D-Erythrose 4-phosphate + H2O <=> 2-Dehydro-3-deoxy-D-arabino-heptonate 7-phosphate + Orthophosphate (R01826, EC 2.5.1.54). Catalysed by 3-deoxy-7-phosphoheptulonate synthase: aroG (VC0395_0205), aroF (VC0395_A0226), aroH (VC0395_A1114).
(2) 2-Dehydro-3-deoxy-D-arabino-heptonate 7-phosphate => 3-Dehydroquinate. 2-Dehydro-3-deoxy-D-arabino-heptonate 7-phosphate <=> 3-Dehydroquinate + Orthophosphate (R03083, EC 4.2.3.4). Catalysed by 3-dehydroquinate synthase: aroB (VC0395_A2205).
(3) 3-Dehydroquinate => 3-Dehydroshikimate. 3-Dehydroquinate <=> 3-Dehydroshikimate + H2O (R03084, EC 4.2.1.10). Catalysed by 3-dehydroquinate dehydratase II: aroQ (VC0395_A2690).
(4) 3-Dehydroshikimate => Shikimate. Shikimate + NADP+ <=> 3-Dehydroshikimate + NADPH + H+ (R02413, EC 1.1.1.25). Catalysed by shikimate dehydrogenase: aroE (VC0395_A2464).
(5) Shikimate => Shikimate 3-phosphate. ATP + Shikimate <=> ADP + Shikimate 3-phosphate (R02412, EC 2.7.1.71). Catalysed by shikimate kinase: aroK (VC0395_A2206).
(6) Shikimate 3-phosphate => 5-O-(1-Carboxyvinyl)-3-phosphoshikimate. Phosphoenolpyruvate + Shikimate 3-phosphate <=> Orthophosphate + 5-O-(1-Carboxyvinyl)-3-phosphoshikimate (R03460, EC 2.5.1.19). Catalysed by 3-phosphoshikimate 1-carboxyvinyltransferase: aroA (VC0395_A1334).
(7) 5-O-(1-Carboxyvinyl)-3-phosphoshikimate => Chorismate. 5-O-(1-Carboxyvinyl)-3-phosphoshikimate <=> Chorismate + Orthophosphate (R01714, EC 4.2.3.5). Catalysed by chorismate synthase: aroC (VC0395_A1699).

Tryptophan biosynthesis, chorismate => tryptophan (module M00023, complete in this genome):
(1) Chorismate => Anthranilate. Chorismate + Ammonia <=> Anthranilate + Pyruvate + H2O (R00985, EC 4.1.3.27). Catalysed by anthranilate synthase component I: trpE (VC0395_A0796); anthranilate synthase component II: trpG (VC0395_A0795). Alternatively: Chorismate + L-Glutamine <=> Anthranilate + Pyruvate + L-Glutamate (R00986, EC 4.1.3.27). Catalysed by anthranilate synthase component I: trpE; anthranilate synthase component II: trpG.
(2) Anthranilate => N-(5-Phospho-D-ribosyl)anthranilate. N-(5-Phospho-D-ribosyl)anthranilate + Diphosphate <=> Anthranilate + 5-Phospho-alpha-D-ribose 1-diphosphate (R01073, EC 2.4.2.18). Catalysed by anthranilate phosphoribosyltransferase: trpD (VC0395_A0794).
(3) N-(5-Phospho-D-ribosyl)anthranilate <=> 1-(2-Carboxyphenylamino)-1-deoxy-D-ribulose 5-phosphate (R03509, EC 5.3.1.24). Catalysed by indole-3-glycerol phosphate synthase / phosphoribosylanthranilate isomerase: trpC_F (VC0395_A0793).
(4) 1-(2-Carboxyphenylamino)-1-deoxy-D-ribulose 5-phosphate => Indoleglycerol phosphate. 1-(2-Carboxyphenylamino)-1-deoxy-D-ribulose 5-phosphate <=> Indoleglycerol phosphate + CO2 + H2O (R03508, EC 4.1.1.48). Catalysed by indole-3-glycerol phosphate synthase / phosphoribosylanthranilate isomerase: trpC_F.
(5) Indoleglycerol phosphate => L-Tryptophan. L-Serine + Indoleglycerol phosphate <=> L-Tryptophan + D-Glyceraldehyde 3-phosphate + H2O (R02722, EC 4.2.1.20). Catalysed by tryptophan synthase alpha chain: trpA (VC0395_A0791); tryptophan synthase beta chain: trpB (VC0395_A0792).

Glycolysis, core module involving three-carbon compounds (module M00002, complete in this genome):
(1) Glycerone phosphate <=> D-Glyceraldehyde 3-phosphate. D-Glyceraldehyde 3-phosphate <=> Glycerone phosphate (R01015, EC 5.3.1.1). Catalysed by triosephosphate isomerase (TIM): tpiA (VC0395_A2243).
(2) D-Glyceraldehyde 3-phosphate <=> 3-Phospho-D-glyceroyl phosphate. D-Glyceraldehyde 3-phosphate + Orthophosphate + NAD+ <=> 3-Phospho-D-glyceroyl phosphate + NADH + H+ (R01061, EC 1.2.1.12). Catalysed by glyceraldehyde 3-phosphate dehydrogenase (phosphorylating): gapA-2 (VC0395_0393), gap (VC0395_A0587), gapA-1 (VC0395_A1586).
(3) 3-Phospho-D-glyceroyl phosphate <=> 3-Phospho-D-glycerate. ATP + 3-Phospho-D-glycerate <=> ADP + 3-Phospho-D-glyceroyl phosphate (R01512, EC 2.7.2.3). Catalysed by phosphoglycerate kinase: pgk (VC0395_A0030).
(4) 3-Phospho-D-glycerate <=> 2-Phospho-D-glycerate. 2-Phospho-D-glycerate <=> 3-Phospho-D-glycerate (R01518, EC 5.4.2.12). Catalysed by 2,3-bisphosphoglycerate-independent phosphoglycerate mutase: yibO (VC0395_A2738).
(5) 2-Phospho-D-glycerate <=> Phosphoenolpyruvate. 2-Phospho-D-glycerate <=> Phosphoenolpyruvate + H2O (R00658, EC 4.2.1.11). Catalysed by enolase 1/2/3: eno (VC0395_A2025).
(6) Phosphoenolpyruvate => Pyruvate. ATP + Pyruvate <=> ADP + Phosphoenolpyruvate (R00200, EC 2.7.1.40). Catalysed by pyruvate kinase: pykA-2 (VC0395_0647), pykF (VC0395_A0037), pykA-1 (VC0395_A1594).

Ornithine biosynthesis, glutamate => ornithine (module M00028, complete in this genome):
(1) L-Glutamate => N-Acetyl-L-glutamate. Acetyl-CoA + L-Glutamate <=> CoA + N-Acetyl-L-glutamate (R00259, EC 2.3.1.1). Catalysed by amino-acid N-acetyltransferase: argA (VC0395_A1901); N-acetylglutamate synthase: VC0395_0802.
(2) N-Acetyl-L-glutamate => N-Acetyl-L-glutamate 5-phosphate. ATP + N-Acetyl-L-glutamate <=> ADP + N-Acetyl-L-glutamate 5-phosphate (R02649, EC 2.7.2.8). Catalysed by acetylglutamate kinase: argB (VC0395_A2219).
(3) N-Acetyl-L-glutamate 5-phosphate => N-Acetyl-L-glutamate 5-semialdehyde. N-Acetyl-L-glutamate 5-semialdehyde + Orthophosphate + NADP+ <=> N-Acetyl-L-glutamate 5-phosphate + NADPH + H+ (R03443, EC 1.2.1.38). Catalysed by N-acetyl-gamma-glutamyl-phosphate reductase: argC (VC0395_A2220).
(4) N-Acetyl-L-glutamate 5-semialdehyde => N-Acetylornithine. N-Acetylornithine + 2-Oxoglutarate <=> N-Acetyl-L-glutamate 5-semialdehyde + L-Glutamate (R02283, EC 2.6.1.11). Catalysed by acetylornithine/N-succinyldiaminopimelate aminotransferase: argD.
(5) N-Acetylornithine => L-Ornithine. N-Acetylornithine + H2O <=> Acetate + L-Ornithine (R00669, EC 3.5.1.16). Catalysed by acetylornithine deacetylase: argE (VC0395_A2221).

Pentose phosphate pathway, non-oxidative phase, fructose-6P => ribose-5P (module M00007, complete in this genome):
(1) D-Fructose 6-phosphate + D-Glyceraldehyde 3-phosphate <=> D-Erythrose 4-phosphate + D-Xylulose 5-phosphate (R01067, EC 2.2.1.1). Catalysed by transketolase: tktA-2 (VC0395_0565), tktA-1 (VC0395_A0026).
(2) D-Erythrose 4-phosphate + D-Fructose 6-phosphate <=> Sedoheptulose 7-phosphate + D-Glyceraldehyde 3-phosphate. Sedoheptulose 7-phosphate + D-Glyceraldehyde 3-phosphate <=> D-Erythrose 4-phosphate + D-Fructose 6-phosphate (R08575, EC 2.2.1.2). Catalysed by transaldolase: talB (VC0395_0564).
(3) Sedoheptulose 7-phosphate + D-Glyceraldehyde 3-phosphate <=> D-Ribose 5-phosphate + D-Xylulose 5-phosphate (R01641, EC 2.2.1.1). Catalysed by transketolase: tktA-2, tktA-1.
(4) D-Xylulose 5-phosphate <=> D-Ribulose 5-phosphate. D-Ribulose 5-phosphate <=> D-Xylulose 5-phosphate (R01529, EC 5.1.3.1). Catalysed by ribulose-phosphate 3-epimerase: rpe (VC0395_A2202).
(5) D-Ribulose 5-phosphate <=> D-Ribose 5-phosphate. D-Ribose 5-phosphate <=> D-Ribulose 5-phosphate (R01056, EC 5.3.1.6). Catalysed by ribose 5-phosphate isomerase A: rpiA (VC0395_A2056).

Serine biosynthesis, glycerate-3P => serine (module M00020, complete in this genome):
(1) 3-Phospho-D-glycerate <=> 3-Phosphonooxypyruvate. 3-Phospho-D-glycerate + NAD+ <=> 3-Phosphonooxypyruvate + NADH + H+ (R01513, EC 1.1.1.95). Catalysed by D-3-phosphoglycerate dehydrogenase / 2-oxoglutarate reductase: VC0395_0573, serA (VC0395_A2057).
(2) 3-Phosphonooxypyruvate <=> O-Phospho-L-serine. O-Phospho-L-serine + 2-Oxoglutarate <=> 3-Phosphonooxypyruvate + L-Glutamate (R04173, EC 2.6.1.52). Catalysed by phosphoserine aminotransferase: serC (VC0395_A0728).
(3) O-Phospho-L-serine => L-Serine. O-Phospho-L-serine + H2O <=> L-Serine + Orthophosphate (R00582, EC 3.1.3.3). Catalysed by phosphoserine phosphatase: serB (VC0395_A1924).

Phenylalanine biosynthesis, chorismate => phenylpyruvate => phenylalanine (module M00024, complete in this genome):
(1) Chorismate <=> Prephenate (R01715, EC 5.4.99.5). Catalysed by chorismate mutase / prephenate dehydratase: pheA (VC0395_A0235); chorismate mutase / prephenate dehydrogenase: tyrA (VC0395_A0227).
(2) Prephenate => Phenylpyruvate. Prephenate <=> Phenylpyruvate + H2O + CO2 (R01373, EC 4.2.1.51). Catalysed by chorismate mutase / prephenate dehydratase: pheA.
(3) Phenylpyruvate => L-Phenylalanine. L-Phenylalanine + 2-Oxoglutarate <=> Phenylpyruvate + L-Glutamate (R00694, EC 2.6.1.1, 2.6.1.57, 2.6.1.9). Catalysed by aspartate aminotransferase: VC0395_0447; histidinol-phosphate aminotransferase: hisC; aromatic-amino-acid transaminase: aspC (VC0395_A0911).

Tyrosine biosynthesis, chorismate => HPP => tyrosine (module M00025, complete in this genome):
(1) Chorismate => Prephenate. Reaction R01715 (pheA, tyrA), as in step 1 of module M00024.
(2) Prephenate => 3-(4-Hydroxyphenyl)pyruvate. Prephenate + NAD+ <=> 3-(4-Hydroxyphenyl)pyruvate + CO2 + NADH + H+ (R01728, EC 1.3.1.12). Catalysed by chorismate mutase / prephenate dehydrogenase: tyrA.
(3) 3-(4-Hydroxyphenyl)pyruvate => L-Tyrosine. L-Tyrosine + 2-Oxoglutarate <=> 3-(4-Hydroxyphenyl)pyruvate + L-Glutamate (R00734, EC 2.6.1.1, 2.6.1.57, 2.6.1.9). Catalysed by aspartate aminotransferase: VC0395_0447; histidinol-phosphate aminotransferase: hisC; aromatic-amino-acid transaminase: aspC.

Citrate cycle, first carbon oxidation, oxaloacetate => 2-oxoglutarate (module M00010, complete in this genome):
(1) Oxaloacetate + Acetyl-CoA => Citrate. Citrate + CoA <=> Acetyl-CoA + H2O + Oxaloacetate (R00351, EC 2.3.3.1, 2.3.3.5). Catalysed by citrate synthase: gltA (VC0395_A1678); 2-methylcitrate synthase: prpC (VC0395_A0953).
(2) Citrate => Isocitrate. Citrate <=> cis-Aconitate + H2O (R01325, EC 4.2.1.3). Catalysed by aconitate hydratase 2 / 2-methylisocitrate dehydratase: acnB (VC0395_A0133). Then: Isocitrate <=> cis-Aconitate + H2O (R01900, EC 4.2.1.3). Catalysed by aconitate hydratase 2 / 2-methylisocitrate dehydratase: acnB. Alternatively: Citrate <=> Isocitrate (R01324, EC 4.2.1.3). Catalysed by aconitate hydratase 2 / 2-methylisocitrate dehydratase: acnB.
(3) Isocitrate => 2-Oxoglutarate. Isocitrate + NADP+ <=> Oxalosuccinate + NADPH + H+ (R01899, EC 1.1.1.42). Catalysed by isocitrate dehydrogenase: icd (VC0395_A0711). Then: Oxalosuccinate <=> 2-Oxoglutarate + CO2 (R00268, EC 1.1.1.42). Catalysed by isocitrate dehydrogenase: icd. Alternatively: Isocitrate + NADP+ <=> 2-Oxoglutarate + CO2 + NADPH + H+ (R00267, EC 1.1.1.42). Catalysed by isocitrate dehydrogenase: icd.

Proline biosynthesis, glutamate => proline (module M00015, complete in this genome):
(1) L-Glutamate => L-Glutamyl 5-phosphate. ATP + L-Glutamate <=> ADP + L-Glutamyl 5-phosphate (R00239, EC 2.7.2.11). Catalysed by glutamate 5-kinase: proB (VC0395_A1864).
(2) L-Glutamyl 5-phosphate => L-Glutamate 5-semialdehyde. L-Glutamate 5-semialdehyde + Orthophosphate + NADP+ <=> L-Glutamyl 5-phosphate + NADPH + H+ (R03313, EC 1.2.1.41). Catalysed by glutamate-5-semialdehyde dehydrogenase: proA (VC0395_A1863).
(3) L-Glutamate 5-semialdehyde => (S)-1-Pyrroline-5-carboxylate. L-Glutamate 5-semialdehyde <=> (S)-1-Pyrroline-5-carboxylate + H2O (R03314). Non-enzymatic.
(4) (S)-1-Pyrroline-5-carboxylate => L-Proline. L-Proline + NADP+ <=> (S)-1-Pyrroline-5-carboxylate + NADPH + H+ (R01251, EC 1.5.1.2). Catalysed by pyrroline-5-carboxylate reductase: proC (VC0395_A0012).

Arginine biosynthesis, ornithine => arginine (module M00844, complete in this genome):
(1) Carbamoyl phosphate + L-Ornithine => L-Citrulline. Carbamoyl phosphate + L-Ornithine <=> Orthophosphate + L-Citrulline (R01398, EC 2.1.3.3). Catalysed by ornithine carbamoyltransferase: argF (VC0395_A2091).
(2) L-Citrulline + L-Aspartate => N-(L-Arginino)succinate. ATP + L-Citrulline + L-Aspartate <=> AMP + Diphosphate + N-(L-Arginino)succinate (R01954, EC 6.3.4.5). Catalysed by argininosuccinate synthase: argG (VC0395_A2218).
(3) N-(L-Arginino)succinate => L-Arginine + Fumarate. N-(L-Arginino)succinate <=> Fumarate + L-Arginine (R01086, EC 4.3.2.1). Catalysed by argininosuccinate lyase: argH (VC0395_A2217).

Cysteine biosynthesis, serine => cysteine (module M00021, complete in this genome):
(1) L-Serine => O-Acetyl-L-serine. L-Serine + Acetyl-CoA <=> O-Acetyl-L-serine + CoA (R00586, EC 2.3.1.30). Catalysed by serine O-acetyltransferase: VC0395_A0443, VC0395_A0448, cysE (VC0395_A2225).
(2) O-Acetyl-L-serine + Hydrogen sulfide => L-Cysteine. O-Acetyl-L-serine + Hydrogen sulfide <=> L-Cysteine + Acetate (R00897, EC 2.5.1.47). Catalysed by cysteine synthase: cysK (VC0395_A0489), VC0395_A0579.

Isoleucine biosynthesis, pyruvate => 2-oxobutanoate (module M00535, partly present):
(1) Pyruvate => (R)-2-Methylmalate. Reaction R07399. No gene is listed for this step.
(2) (R)-2-Methylmalate => 2-Methylmaleate. (R)-2-Methylmalate <=> 2-Methylmaleate + H2O (R03896, EC 4.2.1.35). Catalysed by 3-isopropylmalate/(R)-2-methylmalate dehydratase large subunit: leuC (VC0395_A2067); 3-isopropylmalate/(R)-2-methylmalate dehydratase small subunit: leuD (VC0395_A2068).
(3) 2-Methylmaleate => D-erythro-3-Methylmalate. 2-Methylmaleate + H2O <=> D-erythro-3-Methylmalate (R03898, EC 4.2.1.35). Catalysed by 3-isopropylmalate/(R)-2-methylmalate dehydratase large subunit: leuC; 3-isopropylmalate/(R)-2-methylmalate dehydratase small subunit: leuD.
(4) D-erythro-3-Methylmalate => 2-Oxobutanoate. 2-Oxobutanoate + CO2 + NADH + H+ <=> D-erythro-3-Methylmalate + NAD+ (R00994, EC 1.1.1.85). Catalysed by 3-isopropylmalate dehydrogenase: leuB (VC0395_A2066).

Cysteine biosynthesis, methionine => cysteine (module M00609, partly present):
(1) L-Methionine => S-Adenosyl-L-methionine. Orthophosphate + Diphosphate + S-Adenosyl-L-methionine <=> ATP + L-Methionine + H2O (R00177, EC 2.5.1.6). Catalysed by S-adenosylmethionine synthetase: metK (VC0395_A0024).
(2) S-Adenosyl-L-methionine => S-Adenosyl-L-homocysteine. Reaction R10404. No gene is listed for this step.
(3) S-Adenosyl-L-homocysteine => S-Ribosyl-L-homocysteine. S-Adenosyl-L-homocysteine + H2O <=> S-Ribosyl-L-homocysteine + Adenine (R00194, EC 3.2.2.9). Catalysed by adenosylhomocysteine nucleosidase: pfs (VC0395_A1957).
(4) S-Ribosyl-L-homocysteine => L-Homocysteine. S-Ribosyl-L-homocysteine <=> (S)-4,5-Dihydroxypentane-2,3-dione + L-Homocysteine (R01291, EC 4.4.1.21). Catalysed by S-ribosylhomocysteine lyase: luxS (VC0395_A0091).
(5) L-Homocysteine => L-Cystathionine. Reaction R10305. No gene is listed for this step.
(6) L-Cystathionine => L-Cysteine. Reaction R01001. No gene is listed for this step.

Formaldehyde assimilation, ribulose monophosphate pathway (module M00345, partly present):
(1) D-Ribulose 5-phosphate + Formaldehyde <=> D-arabino-Hex-3-ulose 6-phosphate. Reaction R05338. No gene is listed for this step.
(2) D-arabino-Hex-3-ulose 6-phosphate <=> D-Fructose 6-phosphate. Reaction R05339. No gene is listed for this step.
(3) D-Fructose 6-phosphate <=> D-Fructose 1,6-bisphosphate. ATP + D-Fructose 6-phosphate <=> ADP + D-Fructose 1,6-bisphosphate (R00756, EC 2.7.1.11). Catalysed by 6-phosphofructokinase 1: pfkA (VC0395_A2261).
(4) D-Fructose 1,6-bisphosphate <=> D-Glyceraldehyde 3-phosphate. D-Fructose 1,6-bisphosphate <=> Glycerone phosphate + D-Glyceraldehyde 3-phosphate (R01068, EC 4.1.2.13). Catalysed by fructose-bisphosphate aldolase, class II: fbaA (VC0395_A0031).

Further reactions:
- N-Acetyl-L-citrulline => L-Citrulline. N-Acetyl-L-citrulline + H2O <=> Acetate + L-Citrulline (R09107, EC 3.5.1.16). Catalysed by acetylornithine deacetylase: argE.
- L-Threonine => 2-Oxobutanoate. L-Threonine <=> 2-Oxobutanoate + Ammonia (R00996, EC 4.3.1.19). Catalysed by threonine dehydratase: ilvA (VC0395_A2492).
- O-Phospho-L-homoserine => L-Threonine. O-Phospho-L-homoserine + H2O <=> L-Threonine + Orthophosphate (R01466, EC 4.2.3.1). Catalysed by threonine synthase: thrC (VC0395_A1941).
- Prephenate => L-Arogenate. Oxaloacetate + L-Arogenate <=> L-Aspartate + Prephenate (R01731, EC 2.6.1.57). Catalysed by aromatic-amino-acid transaminase: aspC.
- L-Arogenate => L-Phenylalanine. L-Arogenate <=> L-Phenylalanine + H2O + CO2 (R00691, EC 4.2.1.51). Catalysed by chorismate mutase / prephenate dehydratase: pheA.
- D-Ribose 5-phosphate => 5-Phospho-alpha-D-ribose 1-diphosphate. ATP + D-Ribose 5-phosphate <=> AMP + 5-Phospho-alpha-D-ribose 1-diphosphate (R01049, EC 2.7.6.1). Catalysed by ribose-phosphate pyrophosphokinase: prsA (VC0395_A1760).
- L-Aspartate 4-semialdehyde => L-2,4-Diaminobutanoate. L-Glutamate + L-Aspartate 4-semialdehyde <=> 2-Oxoglutarate + L-2,4-Diaminobutanoate (R06977, EC 2.6.1.76). Catalysed by diaminobutyrate-2-oxoglutarate transaminase: ectB (VC0395_0410), VC0395_A1232.
- 3-Methyl-2-oxobutanoic acid => alpha-Isopropylmalate. alpha-Isopropylmalate + CoA <=> Acetyl-CoA + 3-Methyl-2-oxobutanoic acid + H2O (R01213, EC 2.3.3.13). Catalysed by 2-isopropylmalate synthase: leuA (VC0395_A2065).
- alpha-Isopropylmalate => (2R,3S)-3-Isopropylmalate. (2R,3S)-3-Isopropylmalate <=> alpha-Isopropylmalate (R10170, EC 4.2.1.33). Catalysed by 3-isopropylmalate/(R)-2-methylmalate dehydratase large subunit: leuC; 3-isopropylmalate/(R)-2-methylmalate dehydratase small subunit: leuD.
- (2R,3S)-3-Isopropylmalate => 4-Methyl-2-oxopentanoate. (2R,3S)-3-Isopropylmalate + NAD+ <=> 4-Methyl-2-oxopentanoate + CO2 + NADH + H+ (R10052, EC 1.1.1.85). Catalysed by 3-isopropylmalate dehydrogenase: leuB.
- L-Aspartate <=> Oxaloacetate. L-Aspartate + 2-Oxoglutarate <=> Oxaloacetate + L-Glutamate (R00355, EC 2.6.1.1). Catalysed by aspartate aminotransferase: VC0395_0447.
- L-Aspartate => L-Asparagine. ATP + L-Aspartate + L-Glutamine + H2O <=> AMP + Diphosphate + L-Asparagine + L-Glutamate (R00578, EC 6.3.5.4). Catalysed by asparagine synthase (glutamine-hydrolysing): asnB (VC0395_A0512).
- L-Glutamate => L-Glutamine. ATP + L-Glutamate + Ammonia <=> ADP + Orthophosphate + L-Glutamine (R00253, EC 6.3.1.2). Catalysed by glutamine synthetase: glnA (VC0395_A2318).
- L-Glutamine => L-Glutamate. 2 L-Glutamate + NADP+ <=> L-Glutamine + 2-Oxoglutarate + NADPH + H+ (R00114, EC 1.4.1.13). Catalysed by glutamate synthase (NADPH) large chain: gltB-1 (VC0395_A1952), gltB-2 (VC0395_A1954); glutamate synthase (NADPH) small chain: gltD-1 (VC0395_A1953), gltD-2 (VC0395_A1955).
- L-Threonine <=> Glycine. L-Threonine <=> Glycine + Acetaldehyde (R00751, EC 4.1.2.48). Catalysed by threonine aldolase: ybjU (VC0395_0706).
- Glycine <=> L-Serine. 5,10-Methylenetetrahydrofolate + Glycine + H2O <=> Tetrahydrofolate + L-Serine (R00945, EC 2.1.2.1). Catalysed by glycine hydroxymethyltransferase: glyA-2 (VC0395_0952), glyA-1 (VC0395_A0465).
- L-Serine => Pyruvate. L-Serine <=> Pyruvate + Ammonia (R00220, EC 4.3.1.17, 4.3.1.19). Catalysed by L-serine dehydratase: sdaA-2 (VC0395_0608), sdaA-1 (VC0395_A0918); threonine dehydratase: ilvA.
- 2-Oxoglutarate <=> L-Glutamate. L-Alanine + 2-Oxoglutarate <=> Pyruvate + L-Glutamate (R00258, EC 2.6.1.2). Catalysed by alanine-synthesizing transaminase: VC0395_A1563.
- (S)-1-Pyrroline-5-carboxylate => L-Proline. L-Proline + NAD+ <=> (S)-1-Pyrroline-5-carboxylate + NADH + H+ (R01248, EC 1.5.1.2). Catalysed by pyrroline-5-carboxylate reductase: proC.
- O-Phospho-L-serine => L-Cysteine. O-Phospho-L-serine + Hydrogen sulfide <=> L-Cysteine + Orthophosphate (R07274, EC 2.5.1.47). Catalysed by cysteine synthase: cysK, VC0395_A0579.
- L-Phenylalanine => L-Tyrosine. Tetrahydrobiopterin + L-Phenylalanine + Oxygen <=> Dihydrobiopterin + L-Tyrosine + H2O (R01795, EC 1.14.16.1). Catalysed by phenylalanine-4-hydroxylase: phhA (VC0395_0407).
- O-Acetyl-L-serine => S-Sulfo-L-cysteine. O-Acetyl-L-serine + Thiosulfate <=> S-Sulfo-L-cysteine + Acetate (R03132, EC 2.5.1.144). Catalysed by S-sulfo-L-cysteine synthase (O-acetyl-L-serine-dependent): cysM (VC0395_A0064).
- L-Histidinol => L-Histidine. L-Histidinol + 2 NAD+ + H2O <=> L-Histidine + 2 NADH + 2 H+ (R01158, EC 1.1.1.23). Catalysed by histidinol dehydrogenase: hisD.
- L-Leucine <=> 4-Methyl-2-oxopentanoate. L-Leucine + 2-Oxoglutarate <=> 4-Methyl-2-oxopentanoate + L-Glutamate (R01090, EC 2.6.1.42). Catalysed by branched-chain amino acid aminotransferase: ilvE.

Modules complete in this genome:
- Valine/isoleucine biosynthesis, pyruvate => valine / 2-oxobutanoate => isoleucine (M00019)
- Serine biosynthesis, glycerate-3P => serine (M00020)
- Cysteine biosynthesis, serine => cysteine (M00021)
- Shikimate pathway, phosphoenolpyruvate + erythrose-4P => chorismate (M00022)
- Tryptophan biosynthesis, chorismate => tryptophan (M00023)
- Phenylalanine biosynthesis, chorismate => phenylpyruvate => phenylalanine (M00024)
- Tyrosine biosynthesis, chorismate => HPP => tyrosine (M00025)
- Histidine biosynthesis, PRPP => histidine (M00026)
- Ornithine biosynthesis, glutamate => ornithine (M00028)
- Ectoine biosynthesis, aspartate => ectoine (M00033)
- Citrate cycle, first carbon oxidation, oxaloacetate => 2-oxoglutarate (M00010)
- Glycolysis, core module involving three-carbon compounds (M00002)
- PRPP biosynthesis, ribose-5P => PRPP (M00005)
- Pentose phosphate pathway, non-oxidative phase, fructose-6P => ribose-5P (M00007)
- Proline biosynthesis, glutamate => proline (M00015)
- Lysine biosynthesis, succinyl-DAP pathway, aspartate => lysine (M00016)
- Methionine biosynthesis, aspartate => homoserine => methionine (M00017)
- Threonine biosynthesis, aspartate => homoserine => threonine (M00018)
- Isoleucine biosynthesis, threonine => 2-oxobutanoate => isoleucine (M00570)
- Leucine biosynthesis, 2-oxoisovalerate => 2-oxoisocaproate (M00432)
- Arginine biosynthesis, ornithine => arginine (M00844)
